Metabolic pathways - Helicobacter pullorum (part 1 of 4)
KEGG pathway hpul01100
Organism: Helicobacter pullorum (Prokaryotes > Bacteria > Campylobacterota > Helicobacter)
Projected from a reference pathway through KEGG orthologs, so not all of it need apply to this organism.
Only part of this genome's gene assignments is listed here.
Class: Pathway map

## Fatty acid biosynthesis, elongation (module M00083, complete in this genome)
(1) Acetyl-[acyl-carrier protein] + Malonyl-[acyl-carrier protein] <=> Acetoacetyl-[acp]. Acetyl-[acyl-carrier protein] + Malonyl-[acyl-carrier protein] <=> Acetoacetyl-[acp] + CO2 + Acyl-carrier protein (R04355, EC 2.3.1.179). Catalysed by 3-oxoacyl-[acyl-carrier-protein] synthase II: fabF (NCTC13154_00096).
(2) Acetoacetyl-[acp] <=> (3R)-3-Hydroxybutanoyl-[acyl-carrier protein]. (3R)-3-Hydroxybutanoyl-[acyl-carrier protein] + NADP+ <=> Acetoacetyl-[acp] + NADPH + H+ (R04533, EC 1.1.1.100). Catalysed by 3-oxoacyl-[acyl-carrier protein] reductase: fabG (NCTC13154_00098).
(3) (3R)-3-Hydroxybutanoyl-[acyl-carrier protein] <=> But-2-enoyl-[acyl-carrier protein]. (3R)-3-Hydroxybutanoyl-[acyl-carrier protein] <=> But-2-enoyl-[acyl-carrier protein] + H2O (R04428, EC 4.2.1.59). Catalysed by 3-hydroxyacyl-[acyl-carrier-protein] dehydratase: fabZ (NCTC13154_01283).
(4) But-2-enoyl-[acyl-carrier protein] <=> Butyryl-[acp]. Butyryl-[acp] + NAD+ <=> But-2-enoyl-[acyl-carrier protein] + NADH + H+ (R04429, EC 1.3.1.9). Catalysed by enoyl-[acyl-carrier protein] reductase I: fabI (NCTC13154_01479). Alternatively: Butyryl-[acp] + NADP+ <=> But-2-enoyl-[acyl-carrier protein] + NADPH + H+ (R04430, EC 1.3.1.10). Catalysed by enoyl-[acyl-carrier protein] reductase I: fabI.
(5) Butyryl-[acp] + Malonyl-[acyl-carrier protein] <=> 3-Oxohexanoyl-[acp]. Butyryl-[acp] + Malonyl-[acyl-carrier protein] <=> 3-Oxohexanoyl-[acp] + CO2 + Acyl-carrier protein (R04952, EC 2.3.1.179). Catalysed by 3-oxoacyl-[acyl-carrier-protein] synthase II: fabF.
(6) 3-Oxohexanoyl-[acp] <=> (3R)-3-Hydroxyhexanoyl-[acyl-carrier protein]. (3R)-3-Hydroxyhexanoyl-[acyl-carrier protein] + NADP+ <=> 3-Oxohexanoyl-[acp] + NADPH + H+ (R04953, EC 1.1.1.100). Catalysed by 3-oxoacyl-[acyl-carrier protein] reductase: fabG.
(7) (3R)-3-Hydroxyhexanoyl-[acyl-carrier protein] <=> trans-Hex-2-enoyl-[acp]. (3R)-3-Hydroxyhexanoyl-[acyl-carrier protein] <=> trans-Hex-2-enoyl-[acp] + H2O (R04954, EC 4.2.1.59). Catalysed by 3-hydroxyacyl-[acyl-carrier-protein] dehydratase: fabZ.
(8) trans-Hex-2-enoyl-[acp] <=> Hexanoyl-[acp]. Hexanoyl-[acp] + NAD+ <=> trans-Hex-2-enoyl-[acp] + NADH + H+ (R04955, EC 1.3.1.9). Catalysed by enoyl-[acyl-carrier protein] reductase I: fabI. Alternatively: Hexanoyl-[acp] + NADP+ <=> trans-Hex-2-enoyl-[acp] + NADPH + H+ (R04956, EC 1.3.1.10). Catalysed by enoyl-[acyl-carrier protein] reductase I: fabI.
(9) Hexanoyl-[acp] + Malonyl-[acyl-carrier protein] <=> 3-Oxooctanoyl-[acp]. Hexanoyl-[acp] + Malonyl-[acyl-carrier protein] <=> 3-Oxooctanoyl-[acp] + CO2 + Acyl-carrier protein (R04957, EC 2.3.1.179). Catalysed by 3-oxoacyl-[acyl-carrier-protein] synthase II: fabF.
(10) 3-Oxooctanoyl-[acp] <=> (3R)-3-Hydroxyoctanoyl-[acyl-carrier protein]. (3R)-3-Hydroxyoctanoyl-[acyl-carrier protein] + NADP+ <=> 3-Oxooctanoyl-[acp] + NADPH + H+ (R04536, EC 1.1.1.100). Catalysed by 3-oxoacyl-[acyl-carrier protein] reductase: fabG.
(11) (3R)-3-Hydroxyoctanoyl-[acyl-carrier protein] <=> trans-Oct-2-enoyl-[acp]. (3R)-3-Hydroxyoctanoyl-[acyl-carrier protein] <=> trans-Oct-2-enoyl-[acp] + H2O (R04537, EC 4.2.1.59). Catalysed by 3-hydroxyacyl-[acyl-carrier-protein] dehydratase: fabZ.
(12) trans-Oct-2-enoyl-[acp] <=> Octanoyl-[acp]. Octanoyl-[acp] + NAD+ <=> trans-Oct-2-enoyl-[acp] + NADH + H+ (R04958, EC 1.3.1.9). Catalysed by enoyl-[acyl-carrier protein] reductase I: fabI. Alternatively: Octanoyl-[acp] + NADP+ <=> trans-Oct-2-enoyl-[acp] + NADPH + H+ (R04959, EC 1.3.1.10). Catalysed by enoyl-[acyl-carrier protein] reductase I: fabI.
(13) Octanoyl-[acp] + Malonyl-[acyl-carrier protein] <=> 3-Oxodecanoyl-[acp]. Octanoyl-[acp] + Malonyl-[acyl-carrier protein] <=> 3-Oxodecanoyl-[acp] + CO2 + Acyl-carrier protein (R04960, EC 2.3.1.179). Catalysed by 3-oxoacyl-[acyl-carrier-protein] synthase II: fabF.
(14) 3-Oxodecanoyl-[acp] <=> (3R)-3-Hydroxydecanoyl-[acyl-carrier protein]. (3R)-3-Hydroxydecanoyl-[acyl-carrier protein] + NADP+ <=> 3-Oxodecanoyl-[acp] + NADPH (R04534, EC 1.1.1.100). Catalysed by 3-oxoacyl-[acyl-carrier protein] reductase: fabG.
(15) (3R)-3-Hydroxydecanoyl-[acyl-carrier protein] <=> trans-Dec-2-enoyl-[acp]. (3R)-3-Hydroxydecanoyl-[acyl-carrier protein] <=> trans-Dec-2-enoyl-[acp] + H2O (R04535, EC 4.2.1.59). Catalysed by 3-hydroxyacyl-[acyl-carrier-protein] dehydratase: fabZ.
(16) trans-Dec-2-enoyl-[acp] <=> Decanoyl-[acp]. Decanoyl-[acp] + NAD+ <=> trans-Dec-2-enoyl-[acp] + NADH + H+ (R04961, EC 1.3.1.9). Catalysed by enoyl-[acyl-carrier protein] reductase I: fabI. Alternatively: Decanoyl-[acp] + NADP+ <=> trans-Dec-2-enoyl-[acp] + NADPH + H+ (R04962, EC 1.3.1.10). Catalysed by enoyl-[acyl-carrier protein] reductase I: fabI.
(17) Decanoyl-[acp] + Malonyl-[acyl-carrier protein] <=> 3-Oxododecanoyl-[acp]. Decanoyl-[acp] + Malonyl-[acyl-carrier protein] <=> 3-Oxododecanoyl-[acp] + CO2 + Acyl-carrier protein (R04963, EC 2.3.1.179). Catalysed by 3-oxoacyl-[acyl-carrier-protein] synthase II: fabF.
(18) 3-Oxododecanoyl-[acp] <=> (3R)-3-Hydroxydodecanoyl-[acyl-carrier protein]. (3R)-3-Hydroxydodecanoyl-[acyl-carrier protein] + NADP+ <=> 3-Oxododecanoyl-[acp] + NADPH + H+ (R04964, EC 1.1.1.100). Catalysed by 3-oxoacyl-[acyl-carrier protein] reductase: fabG.
(19) (3R)-3-Hydroxydodecanoyl-[acyl-carrier protein] <=> trans-Dodec-2-enoyl-[acp]. (3R)-3-Hydroxydodecanoyl-[acyl-carrier protein] <=> trans-Dodec-2-enoyl-[acp] + H2O (R04965, EC 4.2.1.59). Catalysed by 3-hydroxyacyl-[acyl-carrier-protein] dehydratase: fabZ.
(20) trans-Dodec-2-enoyl-[acp] <=> Dodecanoyl-[acyl-carrier protein]. Dodecanoyl-[acyl-carrier protein] + NAD+ <=> trans-Dodec-2-enoyl-[acp] + NADH + H+ (R04724, EC 1.3.1.9). Catalysed by enoyl-[acyl-carrier protein] reductase I: fabI. Alternatively: Dodecanoyl-[acyl-carrier protein] + NADP+ <=> trans-Dodec-2-enoyl-[acp] + NADPH + H+ (R04725, EC 1.3.1.10). Catalysed by enoyl-[acyl-carrier protein] reductase I: fabI.
(21) Dodecanoyl-[acyl-carrier protein] + Malonyl-[acyl-carrier protein] <=> 3-Oxotetradecanoyl-[acp]. Dodecanoyl-[acyl-carrier protein] + Malonyl-[acyl-carrier protein] <=> 3-Oxotetradecanoyl-[acp] + CO2 + Acyl-carrier protein (R04726, EC 2.3.1.179). Catalysed by 3-oxoacyl-[acyl-carrier-protein] synthase II: fabF.
(22) 3-Oxotetradecanoyl-[acp] <=> (3R)-3-Hydroxytetradecanoyl-[acyl-carrier protein]. (3R)-3-Hydroxytetradecanoyl-[acyl-carrier protein] + NADP+ <=> 3-Oxotetradecanoyl-[acp] + NADPH + H+ (R04566, EC 1.1.1.100). Catalysed by 3-oxoacyl-[acyl-carrier protein] reductase: fabG.
(23) (3R)-3-Hydroxytetradecanoyl-[acyl-carrier protein] <=> trans-Tetradec-2-enoyl-[acp]. (3R)-3-Hydroxytetradecanoyl-[acyl-carrier protein] <=> trans-Tetradec-2-enoyl-[acp] + H2O (R04568, EC 4.2.1.59). Catalysed by 3-hydroxyacyl-[acyl-carrier-protein] dehydratase: fabZ.
(24) trans-Tetradec-2-enoyl-[acp] <=> Tetradecanoyl-[acp]. Tetradecanoyl-[acp] + NAD+ <=> trans-Tetradec-2-enoyl-[acp] + NADH + H+ (R04966, EC 1.3.1.9). Catalysed by enoyl-[acyl-carrier protein] reductase I: fabI. Alternatively: Tetradecanoyl-[acp] + NADP+ <=> trans-Tetradec-2-enoyl-[acp] + NADPH + H+ (R04967, EC 1.3.1.10). Catalysed by enoyl-[acyl-carrier protein] reductase I: fabI.
(25) Tetradecanoyl-[acp] + Malonyl-[acyl-carrier protein] <=> 3-Oxohexadecanoyl-[acp]. Tetradecanoyl-[acp] + Malonyl-[acyl-carrier protein] <=> 3-Oxohexadecanoyl-[acp] + CO2 + Acyl-carrier protein (R04968, EC 2.3.1.179). Catalysed by 3-oxoacyl-[acyl-carrier-protein] synthase II: fabF.
(26) 3-Oxohexadecanoyl-[acp] <=> (3R)-3-Hydroxypalmitoyl-[acyl-carrier protein]. (3R)-3-Hydroxypalmitoyl-[acyl-carrier protein] + NADP+ <=> 3-Oxohexadecanoyl-[acp] + NADPH + H+ (R04543, EC 1.1.1.100). Catalysed by 3-oxoacyl-[acyl-carrier protein] reductase: fabG.
(27) (3R)-3-Hydroxypalmitoyl-[acyl-carrier protein] <=> trans-Hexadec-2-enoyl-[acp]. (3R)-3-Hydroxypalmitoyl-[acyl-carrier protein] <=> trans-Hexadec-2-enoyl-[acp] + H2O (R04544, EC 4.2.1.59). Catalysed by 3-hydroxyacyl-[acyl-carrier-protein] dehydratase: fabZ.
(28) trans-Hexadec-2-enoyl-[acp] <=> Hexadecanoyl-[acp]. Hexadecanoyl-[acp] + NAD+ <=> trans-Hexadec-2-enoyl-[acp] + NADH + H+ (R04969, EC 1.3.1.9). Catalysed by enoyl-[acyl-carrier protein] reductase I: fabI. Alternatively: Hexadecanoyl-[acp] + NADP+ <=> trans-Hexadec-2-enoyl-[acp] + NADPH + H+ (R04970, EC 1.3.1.10). Catalysed by enoyl-[acyl-carrier protein] reductase I: fabI.

## Valine/isoleucine biosynthesis, pyruvate => valine / 2-oxobutanoate => isoleucine (module M00019, complete in this genome)
(1) Pyruvate <=> (S)-2-Acetolactate. (S)-2-Acetolactate + CO2 <=> 2 Pyruvate (R00226, EC 2.2.1.6). Catalysed by acetolactate synthase I/II/III large subunit: ilvI (NCTC13154_01549); acetolactate synthase I/III small subunit: ilvH (NCTC13154_01550).
(2) (S)-2-Acetolactate <=> 3-Hydroxy-3-methyl-2-oxobutanoic acid (R05071, EC 1.1.1.86). Catalysed by ketol-acid reductoisomerase: ilvC (NCTC13154_00131).
(3) 3-Hydroxy-3-methyl-2-oxobutanoic acid => (R)-2,3-Dihydroxy-3-methylbutanoate. (R)-2,3-Dihydroxy-3-methylbutanoate + NADP+ <=> 3-Hydroxy-3-methyl-2-oxobutanoic acid + NADPH + H+ (R04440, EC 1.1.1.86). Catalysed by ketol-acid reductoisomerase: ilvC.
Alternative to steps 2-3: (S)-2-Acetolactate => (R)-2,3-Dihydroxy-3-methylbutanoate. (R)-2,3-Dihydroxy-3-methylbutanoate + NADP+ <=> (S)-2-Acetolactate + NADPH + H+ (R04439, EC 1.1.1.86). Catalysed by ketol-acid reductoisomerase: ilvC.
(4) (R)-2,3-Dihydroxy-3-methylbutanoate <=> 3-Methyl-2-oxobutanoic acid. (R)-2,3-Dihydroxy-3-methylbutanoate <=> 3-Methyl-2-oxobutanoic acid + H2O (R04441, EC 4.2.1.9). Catalysed by dihydroxy-acid dehydratase: ilvD (NCTC13154_01273).
(5) 3-Methyl-2-oxobutanoic acid <=> L-Valine. L-Valine + 2-Oxoglutarate <=> 3-Methyl-2-oxobutanoic acid + L-Glutamate (R01214, EC 2.6.1.42). Catalysed by branched-chain amino acid aminotransferase: ilvE (NCTC13154_00632).
(6) New starting compound: 2-Oxobutanoate <=> (S)-2-Aceto-2-hydroxybutanoate. Pyruvate + 2-Oxobutanoate <=> (S)-2-Aceto-2-hydroxybutanoate + CO2 (R08648, EC 2.2.1.6). Catalysed by acetolactate synthase I/II/III large subunit: ilvI; acetolactate synthase I/III small subunit: ilvH.
(7) (S)-2-Aceto-2-hydroxybutanoate <=> (R)-3-Hydroxy-3-methyl-2-oxopentanoate (R05069, EC 1.1.1.86). Catalysed by ketol-acid reductoisomerase: ilvC.
(8) (R)-3-Hydroxy-3-methyl-2-oxopentanoate => (R)-2,3-Dihydroxy-3-methylpentanoate. (R)-2,3-Dihydroxy-3-methylpentanoate + NADP+ <=> (R)-3-Hydroxy-3-methyl-2-oxopentanoate + NADPH + H+ (R05068, EC 1.1.1.86). Catalysed by ketol-acid reductoisomerase: ilvC.
(9) (R)-2,3-Dihydroxy-3-methylpentanoate <=> (S)-3-Methyl-2-oxopentanoic acid. (R)-2,3-Dihydroxy-3-methylpentanoate <=> (S)-3-Methyl-2-oxopentanoic acid + H2O (R05070, EC 4.2.1.9). Catalysed by dihydroxy-acid dehydratase: ilvD.
(10) (S)-3-Methyl-2-oxopentanoic acid <=> L-Isoleucine. L-Isoleucine + 2-Oxoglutarate <=> (S)-3-Methyl-2-oxopentanoic acid + L-Glutamate (R02199, EC 2.6.1.42). Catalysed by branched-chain amino acid aminotransferase: ilvE.

## Lysine biosynthesis, succinyl-DAP pathway, aspartate => lysine (module M00016, complete in this genome)
(1) L-Aspartate <=> 4-Phospho-L-aspartate. ATP + L-Aspartate <=> ADP + 4-Phospho-L-aspartate (R00480, EC 2.7.2.4). Catalysed by aspartate kinase: lysC (NCTC13154_01009).
(2) 4-Phospho-L-aspartate <=> L-Aspartate 4-semialdehyde. L-Aspartate 4-semialdehyde + Orthophosphate + NADP+ <=> 4-Phospho-L-aspartate + NADPH + H+ (R02291, EC 1.2.1.11). Catalysed by aspartate-semialdehyde dehydrogenase: asd (NCTC13154_00837).
(3) L-Aspartate 4-semialdehyde <=> (2S,4S)-4-Hydroxy-2,3,4,5-tetrahydrodipicolinate. L-Aspartate 4-semialdehyde + Pyruvate <=> (2S,4S)-4-Hydroxy-2,3,4,5-tetrahydrodipicolinate + H2O (R10147, EC 4.3.3.7). Catalysed by 4-hydroxy-tetrahydrodipicolinate synthase: dapA (NCTC13154_00470).
(4) (2S,4S)-4-Hydroxy-2,3,4,5-tetrahydrodipicolinate <=> 2,3,4,5-Tetrahydrodipicolinate. 2,3,4,5-Tetrahydrodipicolinate + NAD+ + H2O <=> (2S,4S)-4-Hydroxy-2,3,4,5-tetrahydrodipicolinate + NADH + H+ (R04198, EC 1.17.1.8). Catalysed by 4-hydroxy-tetrahydrodipicolinate reductase: dapB (NCTC13154_01433). Alternatively: 2,3,4,5-Tetrahydrodipicolinate + NADP+ + H2O <=> (2S,4S)-4-Hydroxy-2,3,4,5-tetrahydrodipicolinate + NADPH + H+ (R04199, EC 1.17.1.8). Catalysed by 4-hydroxy-tetrahydrodipicolinate reductase: dapB.
(5) 2,3,4,5-Tetrahydrodipicolinate <=> N-Succinyl-2-L-amino-6-oxoheptanedioate. Succinyl-CoA + 2,3,4,5-Tetrahydrodipicolinate + H2O <=> CoA + N-Succinyl-2-L-amino-6-oxoheptanedioate (R04365, EC 2.3.1.117). Catalysed by 2,3,4,5-tetrahydropyridine-2,6-dicarboxylate N-succinyltransferase: dapD (NCTC13154_01053).
(6) N-Succinyl-2-L-amino-6-oxoheptanedioate <=> N-Succinyl-LL-2,6-diaminoheptanedioate. N-Succinyl-LL-2,6-diaminoheptanedioate + 2-Oxoglutarate <=> N-Succinyl-2-L-amino-6-oxoheptanedioate + L-Glutamate (R04475, EC 2.6.1.17). Catalysed by acetylornithine/N-succinyldiaminopimelate aminotransferase: argD (NCTC13154_01469).
(7) N-Succinyl-LL-2,6-diaminoheptanedioate <=> LL-2,6-Diaminoheptanedioate. N-Succinyl-LL-2,6-diaminoheptanedioate + H2O <=> Succinate + LL-2,6-Diaminoheptanedioate (R02734, EC 3.5.1.18). Catalysed by succinyl-diaminopimelate desuccinylase: dapE (NCTC13154_00863).
(8) LL-2,6-Diaminoheptanedioate <=> meso-2,6-Diaminoheptanedioate (R02735, EC 5.1.1.7). Catalysed by diaminopimelate epimerase: dapF (NCTC13154_01256).
(9) meso-2,6-Diaminoheptanedioate <=> L-Lysine. meso-2,6-Diaminoheptanedioate <=> L-Lysine + CO2 (R00451, EC 4.1.1.20). Catalysed by diaminopimelate decarboxylase: lysA (NCTC13154_00715).

## Deoxyribonucleotide biosynthesis, ADP/GDP/CDP/UDP => dATP/dGTP/dCTP/dUTP (module M00053, complete in this genome)
(1) ADP <=> dADP. dADP + Thioredoxin disulfide + H2O <=> Thioredoxin + ADP (R02017, EC 1.17.4.1). Catalysed by ribonucleoside-diphosphate reductase alpha chain: nrdA (NCTC13154_00857); ribonucleoside-diphosphate reductase beta chain: nrdF (NCTC13154_01304).
(2) dADP <=> dATP. ATP + dADP <=> ADP + dATP (R01137, EC 2.7.4.6). Catalysed by nucleoside-diphosphate kinase: ndk (NCTC13154_01610).
(3) New starting compound: GDP <=> dGDP. dGDP + Thioredoxin disulfide + H2O <=> GDP + Thioredoxin (R02019, EC 1.17.4.1). Catalysed by ribonucleoside-diphosphate reductase alpha chain: nrdA; ribonucleoside-diphosphate reductase beta chain: nrdF.
(4) dGDP <=> dGTP. ATP + dGDP <=> ADP + dGTP (R01857, EC 2.7.4.6). Catalysed by nucleoside-diphosphate kinase: ndk.
(5) New starting compound: CDP <=> dCDP. dCDP + Thioredoxin disulfide + H2O <=> Thioredoxin + CDP (R02024, EC 1.17.4.1). Catalysed by ribonucleoside-diphosphate reductase alpha chain: nrdA; ribonucleoside-diphosphate reductase beta chain: nrdF.
(6) dCDP <=> dCTP. ATP + dCDP <=> ADP + dCTP (R02326, EC 2.7.4.6). Catalysed by nucleoside-diphosphate kinase: ndk.
(7) New starting compound: UDP <=> dUDP. dUDP + Thioredoxin disulfide + H2O <=> Thioredoxin + UDP (R02018, EC 1.17.4.1). Catalysed by ribonucleoside-diphosphate reductase alpha chain: nrdA; ribonucleoside-diphosphate reductase beta chain: nrdF.
(8) dUDP <=> dUTP. ATP + dUDP <=> ADP + dUTP (R02331, EC 2.7.4.6). Catalysed by nucleoside-diphosphate kinase: ndk.

## Shikimate pathway, phosphoenolpyruvate + erythrose-4P => chorismate (module M00022, complete in this genome)
(1) Phosphoenolpyruvate + D-Erythrose 4-phosphate <=> 2-Dehydro-3-deoxy-D-arabino-heptonate 7-phosphate. Phosphoenolpyruvate + D-Erythrose 4-phosphate + H2O <=> 2-Dehydro-3-deoxy-D-arabino-heptonate 7-phosphate + Orthophosphate (R01826, EC 2.5.1.54). Catalysed by 3-deoxy-7-phosphoheptulonate synthase: aroF (NCTC13154_00941).
(2) 2-Dehydro-3-deoxy-D-arabino-heptonate 7-phosphate <=> 3-Dehydroquinate. 2-Dehydro-3-deoxy-D-arabino-heptonate 7-phosphate <=> 3-Dehydroquinate + Orthophosphate (R03083, EC 4.2.3.4). Catalysed by 3-dehydroquinate synthase: aroB (NCTC13154_00692).
(3) 3-Dehydroquinate <=> 3-Dehydroshikimate. 3-Dehydroquinate <=> 3-Dehydroshikimate + H2O (R03084, EC 4.2.1.10). Catalysed by 3-dehydroquinate dehydratase II: aroQ (NCTC13154_00602).
(4) 3-Dehydroshikimate <=> Shikimate. Shikimate + NADP+ <=> 3-Dehydroshikimate + NADPH + H+ (R02413, EC 1.1.1.25). Catalysed by shikimate dehydrogenase: aroE (NCTC13154_00623).
(5) Shikimate <=> Shikimate 3-phosphate. ATP + Shikimate <=> ADP + Shikimate 3-phosphate (R02412, EC 2.7.1.71). Catalysed by shikimate kinase: aroK (NCTC13154_00429).
(6) Shikimate 3-phosphate <=> 5-O-(1-Carboxyvinyl)-3-phosphoshikimate. Phosphoenolpyruvate + Shikimate 3-phosphate <=> Orthophosphate + 5-O-(1-Carboxyvinyl)-3-phosphoshikimate (R03460, EC 2.5.1.19). Catalysed by 3-phosphoshikimate 1-carboxyvinyltransferase: aroA (NCTC13154_00408).
(7) 5-O-(1-Carboxyvinyl)-3-phosphoshikimate <=> Chorismate. 5-O-(1-Carboxyvinyl)-3-phosphoshikimate <=> Chorismate + Orthophosphate (R01714, EC 4.2.3.5). Catalysed by chorismate synthase: aroC (NCTC13154_00760).

## Citrate cycle, first carbon oxidation, oxaloacetate => 2-oxoglutarate (module M00010, complete in this genome)
(1) Oxaloacetate + Acetyl-CoA <=> Citrate. Citrate + CoA <=> Acetyl-CoA + H2O + Oxaloacetate (R00351, EC 2.3.3.1). Catalysed by citrate synthase: gltA (NCTC13154_00942).
(2) Citrate <=> Isocitrate. Citrate <=> cis-Aconitate + H2O (R01325, EC 4.2.1.3). Catalysed by aconitate hydratase 2 / 2-methylisocitrate dehydratase: acnB (NCTC13154_00831). Then: Isocitrate <=> cis-Aconitate + H2O (R01900, EC 4.2.1.3). Catalysed by aconitate hydratase 2 / 2-methylisocitrate dehydratase: acnB. Alternatively: Citrate <=> Isocitrate (R01324, EC 4.2.1.3). Catalysed by aconitate hydratase 2 / 2-methylisocitrate dehydratase: acnB.
(3) Isocitrate <=> 2-Oxoglutarate. Isocitrate + NADP+ <=> Oxalosuccinate + NADPH + H+ (R01899, EC 1.1.1.42). Catalysed by isocitrate dehydrogenase: icd (NCTC13154_01719). Then: Oxalosuccinate <=> 2-Oxoglutarate + CO2 (R00268, EC 1.1.1.42). Catalysed by isocitrate dehydrogenase: icd. Alternatively: Isocitrate + NADP+ <=> 2-Oxoglutarate + CO2 + NADPH + H+ (R00267, EC 1.1.1.42). Catalysed by isocitrate dehydrogenase: icd.

## UDP-MurNAc biosynthesis, Fru-6P => UDP-MurNAc (module M00995, complete in this genome)
(1) D-Fructose 6-phosphate <=> D-Glucosamine 6-phosphate. L-Glutamine + D-Fructose 6-phosphate <=> L-Glutamate + D-Glucosamine 6-phosphate (R00768, EC 2.6.1.16). Catalysed by glutamine---fructose-6-phosphate transaminase (isomerizing): glmS_2 (NCTC13154_01468).
(2) D-Glucosamine 6-phosphate <=> alpha-D-Glucosamine 1-phosphate. alpha-D-Glucosamine 1-phosphate <=> D-Glucosamine 6-phosphate (R02060, EC 5.4.2.10). Catalysed by phosphoglucosamine mutase: glmM (NCTC13154_01379).
(3) alpha-D-Glucosamine 1-phosphate <=> N-Acetyl-alpha-D-glucosamine 1-phosphate. Acetyl-CoA + alpha-D-Glucosamine 1-phosphate <=> CoA + N-Acetyl-alpha-D-glucosamine 1-phosphate (R05332, EC 2.3.1.157). Catalysed by bifunctional UDP-N-acetylglucosamine pyrophosphorylase / glucosamine-1-phosphate N-acetyltransferase: glmU (NCTC13154_01070).
(4) N-Acetyl-alpha-D-glucosamine 1-phosphate <=> UDP-N-acetyl-alpha-D-glucosamine. UTP + N-Acetyl-alpha-D-glucosamine 1-phosphate <=> Diphosphate + UDP-N-acetyl-alpha-D-glucosamine (R00416, EC 2.7.7.23). Catalysed by bifunctional UDP-N-acetylglucosamine pyrophosphorylase / glucosamine-1-phosphate N-acetyltransferase: glmU.
(5) UDP-N-acetyl-alpha-D-glucosamine <=> UDP-N-acetyl-3-(1-carboxyvinyl)-D-glucosamine. Phosphoenolpyruvate + UDP-N-acetyl-alpha-D-glucosamine <=> UDP-N-acetyl-3-(1-carboxyvinyl)-D-glucosamine + Orthophosphate (R00660, EC 2.5.1.7). Catalysed by UDP-N-acetylglucosamine 1-carboxyvinyltransferase: murA (NCTC13154_01443).
(6) UDP-N-acetyl-3-(1-carboxyvinyl)-D-glucosamine <=> UDP-N-acetylmuramate. UDP-N-acetylmuramate + NAD+ <=> UDP-N-acetyl-3-(1-carboxyvinyl)-D-glucosamine + NADH + H+ (R03191, EC 1.3.1.98). Catalysed by UDP-N-acetylmuramate dehydrogenase: murB (NCTC13154_01481). Alternatively: UDP-N-acetylmuramate + NADP+ <=> UDP-N-acetyl-3-(1-carboxyvinyl)-D-glucosamine + NADPH + H+ (R03192, EC 1.3.1.98). Catalysed by UDP-N-acetylmuramate dehydrogenase: murB.

## Threonine biosynthesis, aspartate => homoserine => threonine (module M00018, complete in this genome)
(1) L-Aspartate <=> 4-Phospho-L-aspartate. Reaction R00480 (lysC), as in step 1 of module M00016.
(2) 4-Phospho-L-aspartate <=> L-Aspartate 4-semialdehyde. Reaction R02291 (asd), as in step 2 of module M00016.
(3) L-Aspartate 4-semialdehyde <=> L-Homoserine. L-Homoserine + NAD+ <=> L-Aspartate 4-semialdehyde + NADH + H+ (R01773, EC 1.1.1.3). Catalysed by homoserine dehydrogenase: hom (NCTC13154_00022). Alternatively: L-Homoserine + NADP+ <=> L-Aspartate 4-semialdehyde + NADPH + H+ (R01775, EC 1.1.1.3). Catalysed by homoserine dehydrogenase: hom.
(4) L-Homoserine <=> O-Phospho-L-homoserine. ATP + L-Homoserine <=> ADP + O-Phospho-L-homoserine (R01771, EC 2.7.1.39). Catalysed by homoserine kinase: thrB (NCTC13154_01362).
(5) O-Phospho-L-homoserine <=> L-Threonine. O-Phospho-L-homoserine + H2O <=> L-Threonine + Orthophosphate (R01466, EC 4.2.3.1). Catalysed by threonine synthase: thrC (NCTC13154_00638).

## Pyrimidine deoxyribonucleotide biosynthesis, UDP => dTTP (module M00938, complete in this genome)
(1) UDP <=> dUDP. Reaction R02018 (nrdA, nrdF), as in step 7 of module M00053.
(2) dUDP <=> dUTP. Reaction R02331 (ndk), as in step 8 of module M00053.
(3) dUTP <=> dUMP. dUTP + H2O <=> dUMP + Diphosphate (R02100, EC 3.6.1.23). Catalysed by dUTP diphosphatase: dut (NCTC13154_00353).
(4) dUMP <=> dTMP. 5,10-Methylenetetrahydrofolate + dUMP + NADPH + H+ <=> Tetrahydrofolate + dTMP + NADP+ (R06613, EC 2.1.1.148). Catalysed by thymidylate synthase (FAD): thyX (NCTC13154_00015).
(5) dTMP <=> dTDP. ATP + dTMP <=> ADP + dTDP (R02094, EC 2.7.4.9). Catalysed by dTMP kinase: tmk (NCTC13154_00670).
(6) dTDP <=> dTTP. ATP + dTDP <=> ADP + dTTP (R02093, EC 2.7.4.6). Catalysed by nucleoside-diphosphate kinase: ndk.

## Ornithine biosynthesis, glutamate => ornithine (module M00028, complete in this genome)
(1) L-Glutamate <=> N-Acetyl-L-glutamate. Acetyl-CoA + L-Glutamate <=> CoA + N-Acetyl-L-glutamate (R00259, EC 2.3.1.1). Catalysed by glutamate N-acetyltransferase / amino-acid N-acetyltransferase: argJ (NCTC13154_00706).
(2) N-Acetyl-L-glutamate <=> N-Acetyl-L-glutamate 5-phosphate. ATP + N-Acetyl-L-glutamate <=> ADP + N-Acetyl-L-glutamate 5-phosphate (R02649, EC 2.7.2.8). Catalysed by acetylglutamate kinase: argB (NCTC13154_00117).
(3) N-Acetyl-L-glutamate 5-phosphate <=> N-Acetyl-L-glutamate 5-semialdehyde. N-Acetyl-L-glutamate 5-semialdehyde + Orthophosphate + NADP+ <=> N-Acetyl-L-glutamate 5-phosphate + NADPH + H+ (R03443, EC 1.2.1.38). Catalysed by N-acetyl-gamma-glutamyl-phosphate reductase: argC (NCTC13154_01072).
(4) N-Acetyl-L-glutamate 5-semialdehyde <=> N-Acetylornithine. N-Acetylornithine + 2-Oxoglutarate <=> N-Acetyl-L-glutamate 5-semialdehyde + L-Glutamate (R02283, EC 2.6.1.11). Catalysed by acetylornithine/N-succinyldiaminopimelate aminotransferase: argD.
(5) N-Acetylornithine <=> L-Ornithine. N-Acetylornithine + L-Glutamate <=> L-Ornithine + N-Acetyl-L-glutamate (R02282, EC 2.3.1.35). Catalysed by glutamate N-acetyltransferase / amino-acid N-acetyltransferase: argJ.

## Guanine ribonucleotide biosynthesis, IMP => GDP,GTP (module M00050, complete in this genome)
(1) IMP <=> Xanthosine 5'-phosphate. IMP + NAD+ + H2O <=> Xanthosine 5'-phosphate + NADH + H+ (R01130, EC 1.1.1.205). Catalysed by IMP dehydrogenase: guaB (NCTC13154_01039).
(2) Xanthosine 5'-phosphate <=> GMP. ATP + Xanthosine 5'-phosphate + Ammonia <=> AMP + Diphosphate + GMP (R01230, EC 6.3.5.2). Catalysed by GMP synthase (glutamine-hydrolysing): guaA_3 (NCTC13154_00868). Alternatively: ATP + Xanthosine 5'-phosphate + L-Glutamine + H2O <=> AMP + Diphosphate + GMP + L-Glutamate (R01231, EC 6.3.5.2). Catalysed by GMP synthase (glutamine-hydrolysing): guaA_3.
(3) GMP <=> GDP. ATP + GMP <=> ADP + GDP (R00332, EC 2.7.4.8). Catalysed by guanylate kinase: gmk (NCTC13154_01396).
(4) GDP <=> GTP. ATP + GDP <=> ADP + GTP (R00330, EC 2.7.4.6). Catalysed by nucleoside-diphosphate kinase: ndk.

## Pyrimidine ribonucleotide biosynthesis, UMP => UDP/UTP,CDP/CTP (module M00052, complete in this genome)
(1) UMP <=> UDP. ATP + UMP <=> ADP + UDP (R00158, EC 2.7.4.22). Catalysed by uridylate kinase: pyrH (NCTC13154_01347).
(2) UDP <=> UTP. ATP + UDP <=> ADP + UTP (R00156, EC 2.7.4.6). Catalysed by nucleoside-diphosphate kinase: ndk.
(3) UTP <=> CTP. ATP + UTP + Ammonia <=> ADP + Orthophosphate + CTP (R00571, EC 6.3.4.2). Catalysed by CTP synthase: pyrG (NCTC13154_01209). Alternatively: ATP + UTP + L-Glutamine + H2O <=> ADP + Orthophosphate + CTP + L-Glutamate (R00573, EC 6.3.4.2). Catalysed by CTP synthase: pyrG.
(4) CTP <=> CDP. ATP + CDP <=> ADP + CTP (R00570, EC 2.7.4.6). Catalysed by nucleoside-diphosphate kinase: ndk.

## ADP-LDmanHep biosynthesis, sedoheptulose-7P => ADP-LDmanHep (module M00064, complete in this genome)
(1) Sedoheptulose 7-phosphate <=> D-glycero-beta-D-manno-Heptose 7-phosphate (R05645, EC 5.3.1.28). Catalysed by D-sedoheptulose 7-phosphate isomerase: gmhA_1 (NCTC13154_00046), gmhA_2 (NCTC13154_01558).
(2) D-glycero-beta-D-manno-Heptose 7-phosphate <=> D-glycero-beta-D-manno-Heptose 1,7-bisphosphate. ATP + D-glycero-beta-D-manno-Heptose 7-phosphate <=> ADP + D-glycero-beta-D-manno-Heptose 1,7-bisphosphate (R05646, EC 2.7.1.167). Catalysed by D-beta-D-heptose 7-phosphate kinase / D-beta-D-heptose 1-phosphate adenosyltransferase: hldE (NCTC13154_00047).
(3) D-glycero-beta-D-manno-Heptose 1,7-bisphosphate <=> D-glycero-beta-D-manno-Heptose 1-phosphate. D-glycero-beta-D-manno-Heptose 1,7-bisphosphate + H2O <=> D-glycero-beta-D-manno-Heptose 1-phosphate + Orthophosphate (R05647, EC 3.1.3.82). Catalysed by D-glycero-D-manno-heptose 1,7-bisphosphate phosphatase: gmhB (NCTC13154_00056).
(4) D-glycero-beta-D-manno-Heptose 1-phosphate <=> ADP-D-glycero-beta-D-manno-heptose. ATP + D-glycero-beta-D-manno-Heptose 1-phosphate <=> Diphosphate + ADP-D-glycero-beta-D-manno-heptose (R05644, EC 2.7.7.70). Catalysed by D-beta-D-heptose 7-phosphate kinase / D-beta-D-heptose 1-phosphate adenosyltransferase: hldE.
(5) ADP-D-glycero-beta-D-manno-heptose <=> ADP-L-glycero-beta-D-manno-heptose (R05176, EC 5.1.3.20). Catalysed by ADP-L-glycero-D-manno-heptose 6-epimerase: hldD (NCTC13154_00048).

## Pentose phosphate pathway, non-oxidative phase, fructose-6P => ribose-5P (module M00007, complete in this genome)
(1) D-Fructose 6-phosphate + D-Glyceraldehyde 3-phosphate <=> D-Erythrose 4-phosphate + D-Xylulose 5-phosphate (R01067, EC 2.2.1.1). Catalysed by transketolase: tktA (NCTC13154_00200).
(2) D-Erythrose 4-phosphate + D-Fructose 6-phosphate <=> Sedoheptulose 7-phosphate + D-Glyceraldehyde 3-phosphate. Sedoheptulose 7-phosphate + D-Glyceraldehyde 3-phosphate <=> D-Erythrose 4-phosphate + D-Fructose 6-phosphate (R08575, EC 2.2.1.2). Catalysed by transaldolase: tal (NCTC13154_00782).
(3) Sedoheptulose 7-phosphate + D-Glyceraldehyde 3-phosphate <=> D-Ribose 5-phosphate + D-Xylulose 5-phosphate (R01641, EC 2.2.1.1). Catalysed by transketolase: tktA.
(4) D-Xylulose 5-phosphate <=> D-Ribulose 5-phosphate. D-Ribulose 5-phosphate <=> D-Xylulose 5-phosphate (R01529, EC 5.1.3.1). Catalysed by ribulose-phosphate 3-epimerase: rep (NCTC13154_00252).
(5) D-Ribulose 5-phosphate <=> D-Ribose 5-phosphate. D-Ribose 5-phosphate <=> D-Ribulose 5-phosphate (R01056, EC 5.3.1.6). Catalysed by ribose 5-phosphate isomerase B: rpiB (NCTC13154_01674).

## Biotin biosynthesis, pimeloyl-ACP/CoA => biotin (module M00123, complete in this genome)
(1) Pimeloyl-[acyl-carrier protein] <=> 8-Amino-7-oxononanoate. Pimeloyl-[acyl-carrier protein] + L-Alanine <=> 8-Amino-7-oxononanoate + Acyl-carrier protein + CO2 (R10124, EC 2.3.1.47). Catalysed by 8-amino-7-oxononanoate synthase: bioF (NCTC13154_01713).
(2) New starting compound: Pimeloyl-CoA <=> 8-Amino-7-oxononanoate. Pimeloyl-CoA + L-Alanine <=> 8-Amino-7-oxononanoate + CoA + CO2 (R03210, EC 2.3.1.47). Catalysed by 8-amino-7-oxononanoate synthase: bioF.
(3) 8-Amino-7-oxononanoate <=> 7,8-Diaminononanoate. S-Adenosyl-L-methionine + 8-Amino-7-oxononanoate <=> S-Adenosyl-4-methylthio-2-oxobutanoate + 7,8-Diaminononanoate (R03231, EC 2.6.1.62). Catalysed by adenosylmethionine---8-amino-7-oxononanoate aminotransferase: bioA (NCTC13154_00018).
(4) 7,8-Diaminononanoate <=> Dethiobiotin. ATP + 7,8-Diaminononanoate + CO2 <=> ADP + Orthophosphate + Dethiobiotin (R03182, EC 6.3.3.3). Catalysed by dethiobiotin synthetase: bioD (NCTC13154_01710).
(5) Dethiobiotin <=> Biotin. Dethiobiotin + Sulfur donor + 2 S-Adenosyl-L-methionine + 2 e- + 2 H+ <=> Biotin + 2 L-Methionine + 2 5'-Deoxyadenosine (R01078, EC 2.8.1.6). Catalysed by biotin synthase: bioB (NCTC13154_00550).

## Adenine ribonucleotide biosynthesis, IMP => ADP,ATP (module M00049, complete in this genome)
(1) IMP <=> N6-(1,2-Dicarboxyethyl)-AMP. GTP + IMP + L-Aspartate <=> GDP + Orthophosphate + N6-(1,2-Dicarboxyethyl)-AMP (R01135, EC 6.3.4.4). Catalysed by adenylosuccinate synthase: purA (NCTC13154_00025).
(2) N6-(1,2-Dicarboxyethyl)-AMP <=> AMP. N6-(1,2-Dicarboxyethyl)-AMP <=> Fumarate + AMP (R01083, EC 4.3.2.2). Catalysed by adenylosuccinate lyase: purB (NCTC13154_00452).
(3) AMP <=> ADP. ATP + AMP <=> 2 ADP (R00127, EC 2.7.4.3). Catalysed by adenylate kinase: adk (NCTC13154_01218).
(4) ADP <=> ATP. ATP + NDP <=> ADP + Nucleoside triphosphate (R00331, EC 2.7.4.6). Catalysed by nucleoside-diphosphate kinase: ndk.

## CMP-KDO biosynthesis, ribulose-5P => CMP-KDO (module M00063, complete in this genome)
(1) D-Ribulose 5-phosphate <=> D-Arabinose 5-phosphate. D-Arabinose 5-phosphate <=> D-Ribulose 5-phosphate (R01530, EC 5.3.1.13). Catalysed by arabinose-5-phosphate isomerase: kdsD (NCTC13154_00558).
(2) D-Arabinose 5-phosphate <=> 3-Deoxy-D-manno-octulosonate 8-phosphate. 3-Deoxy-D-manno-octulosonate 8-phosphate + Orthophosphate <=> Phosphoenolpyruvate + D-Arabinose 5-phosphate + H2O (R03254, EC 2.5.1.55). Catalysed by 2-dehydro-3-deoxyphosphooctonate aldolase (KDO 8-P synthase): kdsA (NCTC13154_00238).
(3) 3-Deoxy-D-manno-octulosonate 8-phosphate <=> 3-Deoxy-D-manno-octulosonate. 3-Deoxy-D-manno-octulosonate 8-phosphate + H2O <=> 3-Deoxy-D-manno-octulosonate + Orthophosphate (R03350, EC 3.1.3.45). Catalysed by 3-deoxy-D-manno-octulosonate 8-phosphate phosphatase (KDO 8-P phosphatase): kdsC (NCTC13154_00168).
(4) 3-Deoxy-D-manno-octulosonate <=> CMP-3-deoxy-D-manno-octulosonate. CTP + 3-Deoxy-D-manno-octulosonate <=> Diphosphate + CMP-3-deoxy-D-manno-octulosonate (R03351, EC 2.7.7.38). Catalysed by 3-deoxy-manno-octulosonate cytidylyltransferase (CMP-KDO synthetase): kdsB (NCTC13154_01050).

## Leucine biosynthesis, 2-oxoisovalerate => 2-oxoisocaproate (module M00432, complete in this genome)
(1) 3-Methyl-2-oxobutanoic acid + Acetyl-CoA <=> alpha-Isopropylmalate. alpha-Isopropylmalate + CoA <=> Acetyl-CoA + 3-Methyl-2-oxobutanoic acid + H2O (R01213, EC 2.3.3.13). Catalysed by 2-isopropylmalate synthase: leuA (NCTC13154_01633).
(2) alpha-Isopropylmalate => (2R,3S)-3-Isopropylmalate. alpha-Isopropylmalate <=> 2-Isopropylmaleate + H2O (R03968, EC 4.2.1.33). Catalysed by 3-isopropylmalate/(R)-2-methylmalate dehydratase large subunit: dmdA (NCTC13154_00358); 3-isopropylmalate/(R)-2-methylmalate dehydratase small subunit: leuD (NCTC13154_01625). Then: (2R,3S)-3-Isopropylmalate <=> 2-Isopropylmaleate + H2O (R04001, EC 4.2.1.33). Catalysed by 3-isopropylmalate/(R)-2-methylmalate dehydratase large subunit: dmdA; 3-isopropylmalate/(R)-2-methylmalate dehydratase small subunit: leuD.
(3) (2R,3S)-3-Isopropylmalate <=> 4-Methyl-2-oxopentanoate. (2R,3S)-3-Isopropylmalate + NAD+ <=> (2S)-2-Isopropyl-3-oxosuccinate + NADH + H+ (R04426, EC 1.1.1.85). Catalysed by 3-isopropylmalate dehydrogenase: leuB (NCTC13154_01626). Then: 4-Methyl-2-oxopentanoate + CO2 <=> (2S)-2-Isopropyl-3-oxosuccinate (R01652). Non-enzymatic.

## Fatty acid biosynthesis, initiation (module M00082, complete in this genome)
(1) Acetyl-CoA <=> Malonyl-CoA. ATP + Acetyl-CoA + HCO3- <=> ADP + Orthophosphate + Malonyl-CoA (R00742, EC 6.4.1.2). Catalysed by acetyl-CoA carboxylase, biotin carboxylase subunit: accC (NCTC13154_01473); acetyl-CoA carboxylase carboxyl transferase subunit alpha: accA (NCTC13154_00095); acetyl-CoA carboxylase carboxyl transferase subunit beta: accD (NCTC13154_01666); acetyl-CoA carboxylase biotin carboxyl carrier protein: accB (NCTC13154_01474).
(2) Malonyl-CoA <=> Malonyl-[acyl-carrier protein]. Malonyl-CoA + Acyl-carrier protein <=> CoA + Malonyl-[acyl-carrier protein] (R01626, EC 2.3.1.39). Catalysed by [acyl-carrier-protein] S-malonyltransferase: fabD (NCTC13154_00122).
(3) From the substrate of step 1: Acetyl-CoA <=> Acetyl-[acyl-carrier protein]. Reaction R01624.
(4) Acetyl-[acyl-carrier protein] + Malonyl-[acyl-carrier protein] <=> Acetoacetyl-[acp]. Reaction R04355 (fabF), as in step 1 of module M00083.
